Novobiocin biosynthesis in Ruthia magnifica subsp. Calyptogena magnifica
Subsystem of Path2Models BMID000000142044, a genome-scale metabolic model of Ruthia magnifica subsp. Calyptogena magnifica. It holds 2 reactions and 4 genes.
The model assigns no subsystems; reactions are grouped by the KEGG pathway of their KEGG reaction, so a group may be only a fragment of its pathway. Arrows are two-way because the pipeline did not curate directions.

1. L-tyrosine:2-oxoglutarate aminotransferase, EC 2.6.1.1, 2.6.1.5, 2.6.1.57, 2.6.1.9
   2-oxoglutarate + L-tyrosine zwitterion ⇌ 3-(4-hydroxyphenyl)pyruvate + L-glutamate  (intracellular)
   Genes: Rmag_0425 or Rmag_0625 or Rmag_0953

2. Prephenate:NAD+ oxidoreductase(decarboxylating), EC 1.3.1.12, 1.3.1.43, 1.3.1.52
   prephenate + NAD(+) ⇌ NADH(2-) + CO(2) + 3-(4-hydroxyphenyl)pyruvate  (intracellular)
   Genes: Rmag_0624

Genes: Rmag_0425, Rmag_0625, Rmag_0953, Rmag_0624